One subsystem of 2015_08_27_model (marichards/methanococcus), a genome-scale metabolic model of an organism or community that the file does not name: 10 reactions and 7 genes.

1. O-Acetyl-L-homoserine acetate-lyase (adding methanethiol), EC 2.5.1.49
   O-Acetyl-L-homoserine + H2S2O3 + Reduced thioredoxin → Oxidized thioredoxin + Homocysteine + Sulfite + Acetate  (cytosol)
   Genes: mmp0012

2. 5-Methyltetrahydropteroyltri-L-glutamate:L-homocysteine, EC 2.1.1.14
   Homocysteine + 5-Methyltetrahydropteroyltri-L-glutamate ⇌ L-Methionine + Tetrahydropteroyltri-L-glutamate  (cytosol)
   Genes: mmp0401

3. ATP:L-methione S-adenosyltransferase, EC 2.5.1.6
   L-Methionine + H2O + ATP → Phosphate + PPi + S-Adenosyl-L-methionine  (cytosol)
   Genes: mmp1640

4. Homocysteine Synthesis
   L-Aspartate4-semialdehyde + H2S + H2 ⇌ Homocysteine + H2O  (cytosol)
   Genes: mmp1358 and mmp1359

5. Methionine Synthase
   Homocysteine + 5-Methyl-H4MPT → L-Methionine + H4MPT  (cytosol)
   Genes: mmp0401

6. L-Homoserine:NADP+ oxidoreductase, EC 1.1.1.3
   H + NADPH + L-Aspartate4-semialdehyde → NADP + L-Homoserine  (cytosol)
   Genes: mmp1702

7. ATP:L-homoserine O-phosphotransferase, EC 2.7.1.39
   L-Homoserine + ATP ⇌ ADP + O-Phospho-L-homoserine  (cytosol)
   Genes: mmp0295

8. O-Acetyl-L-homoserine acetate-lyase (adding methanethiol), EC 2.5.1.49, 4.2.99.8, 4.2.99.10
   O-Acetyl-L-homoserine + H2S → H + Homocysteine + Acetate  (cytosol)
   Genes: mmp0012

9. L-Homoserine:NAD+ oxidoreductase, EC 1.1.1.3
   H + NADH + L-Aspartate4-semialdehyde → NAD + L-Homoserine  (cytosol)
   Genes: mmp1702

10. O-Succinyl-L-homoserine succinate-lyase (adding cysteine), EC 2.5.1.48, 4.2.99.9, 2.5.1.-
   H2S + O-Succinyl-L-homoserine → H + Homocysteine + Succinate  (cytosol)
   Genes: mmp0012

Subsystem: Methionine Biosynthesis